One subsystem of modelKMX_Humantransferin (edkerk/pcSecYeastSpecies), a genome-scale metabolic model of an organism or community that the file does not name: 21470 reactions and 269 genes (part 48 of 97).
The model file names no subsystems; reactions are grouped by the subsystem or pathway that their identifiers have in BiGG, VMH, KEGG or MetaCyc, so a group may be only a fragment of its pathway.

8874. r_1417_3_fwd_complex_formation
   KLMA_20795_folding [cell envelope] -> r 1417 3 fwd complex [cytoplasm]

8875. r_1417_3_rvs_complex_formation
   KLMA_20795_folding [cell envelope] -> r 1417 3 rvs complex [cytoplasm]

8876. r_1418_8_fwd_complex_formation
   KLMA_20795_folding [cell envelope] -> r 1418 8 fwd complex [cytoplasm]

8877. r_1418_8_rvs_complex_formation
   KLMA_20795_folding [cell envelope] -> r 1418 8 rvs complex [cytoplasm]

8878. r_1419_6_fwd_complex_formation
   KLMA_20795_folding [cell envelope] -> r 1419 6 fwd complex [cytoplasm]

8879. r_1419_6_rvs_complex_formation
   KLMA_20795_folding [cell envelope] -> r 1419 6 rvs complex [cytoplasm]

8880. r_1423_7_fwd_complex_formation
   KLMA_20795_folding [cell envelope] -> r 1423 7 fwd complex [cytoplasm]

8881. r_1423_7_rvs_complex_formation
   KLMA_20795_folding [cell envelope] -> r 1423 7 rvs complex [cytoplasm]

8882. r_1424_8_fwd_complex_formation
   KLMA_20795_folding [cell envelope] -> r 1424 8 fwd complex [cytoplasm]

8883. r_1424_8_rvs_complex_formation
   KLMA_20795_folding [cell envelope] -> r 1424 8 rvs complex [cytoplasm]

8884. r_1425_14_fwd_complex_formation
   KLMA_20795_folding [cell envelope] -> r 1425 14 fwd complex [cytoplasm]

8885. r_1425_14_rvs_complex_formation
   KLMA_20795_folding [cell envelope] -> r 1425 14 rvs complex [cytoplasm]

8886. r_1429_5_fwd_complex_formation
   KLMA_20795_folding [cell envelope] -> r 1429 5 fwd complex [cytoplasm]

8887. r_1429_5_rvs_complex_formation
   KLMA_20795_folding [cell envelope] -> r 1429 5 rvs complex [cytoplasm]

8888. KLMA_20798 Signal peptidase
   H2O [cytoplasm] + KLMA 20798 translocate 3 [cytoplasm] -> KLMA_20798 [endoplasmic reticulum] + KLMA_20798_sp [endoplasmic reticulum]

8889. KLMA_20798_ERNG_NG_OSTC_complex ER N-glycosylation
   Glucose(3)Mannose(9)GlucoseNAc(2)-PP-dolichol [endoplasmic reticulum] + KLMA_20798 [endoplasmic reticulum] -> dolichyl phosphate[endoplasmic reticulum] + KLMA_20798_G3M9 [endoplasmic reticulum]

8890. KLMA_20798_export sp to cytosol
   KLMA_20798_sp [endoplasmic reticulum] -> KLMA 20798 sp [cytoplasm]

8891. KLMA_20798_M9_Survaliancecplx formation of misfoled protein_Yos9p_Hrd1p_Hrd3p
   8 Ubiquitin for Transfer [cytoplasm] + KLMA_20798_M9_misf_G5 [endoplasmic reticulum] -> 8 Ubiquitin [cytoplasm] + KLMA 20798 M9 misf G6 [cytoplasm]

8892. KLMA 20798 M9 ERAD sec Dsk2p Rad23p Png1p Uba1p complex
   KLMA 20798 M9 misf G6 [cytoplasm] -> 2 N-acetyl-alpha-D-glucosamine 1-phosphate [cytoplasm] + 7 D-mannose [endoplasmic reticulum] + KLMA 20798 misfolding [cytoplasm]

8893. KLMA 20798 M8 GNG G4 mature transportFromGolgiToOthercompartment
   KLMA 20798 M8 GNG G4 mature[Golgi] [Golgi] -> KLMA_20798_folding [mitochondrial membrane]

8894. r_0175_1_complex_formation
   KLMA_20798_folding [mitochondrial membrane] -> r 0175 1 complex [cytoplasm]

8895. Importing KLMA_20808 into m
   KLMA 20808 peptide [cytoplasm] -> KLMA 20808 peptide [mitochondrion]

8896. export KLMA_20808 subunit from m
   KLMA 20808 subunit [mitochondrion] -> KLMA 20808 subunit [cytoplasm]

8897. KLMA_20811_Post_translation_PSTA_sec_BIP_NEFS_complex
   11 ATP [cytoplasm] + 11 H2O [cytoplasm] + KLMA 20811 translocate 3 [cytoplasm] -> 11 H+ [cytoplasm] + 11 ADP [cytoplasm] + 11 phosphate [cytoplasm] + KLMA_20811 [endoplasmic reticulum]

8898. KLMA_20811_ERNG_NG_OSTC_complex ER N-glycosylation
   Glucose(3)Mannose(9)GlucoseNAc(2)-PP-dolichol [endoplasmic reticulum] + KLMA_20811 [endoplasmic reticulum] -> dolichyl phosphate[endoplasmic reticulum] + KLMA_20811_G3M9 [endoplasmic reticulum]

8899. KLMA_20811_M9_Survaliancecplx formation of misfoled protein_Yos9p_Hrd1p_Hrd3p
   8 Ubiquitin for Transfer [cytoplasm] + KLMA_20811_M9_misf_G5 [endoplasmic reticulum] -> 8 Ubiquitin [cytoplasm] + KLMA 20811 M9 misf G6 [cytoplasm]

8900. KLMA 20811 M9 ERAD sec Dsk2p Rad23p Png1p Uba1p complex
   KLMA 20811 M9 misf G6 [cytoplasm] -> 2 N-acetyl-alpha-D-glucosamine 1-phosphate [cytoplasm] + 7 D-mannose [endoplasmic reticulum] + KLMA 20811 misfolding [cytoplasm]

8901. KLMA 20811 M8 GNG G4 mature transportFromGolgiToOthercompartment
   KLMA 20811 M8 GNG G4 mature[Golgi] [Golgi] -> KLMA 20811 folding [cytoplasm]

8902. Importing KLMA_20817 into m
   KLMA 20817 peptide [cytoplasm] -> KLMA 20817 peptide [mitochondrion]

8903. export KLMA_20817 subunit from m
   KLMA 20817 subunit [mitochondrion] -> KLMA 20817 subunit [cytoplasm]

8904. KLMA_20826 Signal peptidase
   H2O [cytoplasm] + KLMA 20826 translocate 3 [cytoplasm] -> KLMA_20826 [endoplasmic reticulum] + KLMA_20826_sp [endoplasmic reticulum]

8905. KLMA_20826_OG_EROG_Pmt2p_Pmt5p_Pmt1p_Pmt6p_Pmt4p_Pmt3p_complex ER O-glycosylation
   dolichyl D-mannosyl phosphate [endoplasmic reticulum] + KLMA_20826 [endoplasmic reticulum] -> dolichyl phosphate[endoplasmic reticulum] + KLMA_20826_OG_M1 [endoplasmic reticulum]

8906. KLMA_20826_OG_M1_ERNG_NG_OSTC_complex ER N-glycosylation
   4 Glucose(3)Mannose(9)GlucoseNAc(2)-PP-dolichol [endoplasmic reticulum] + KLMA_20826_OG_M1 [endoplasmic reticulum] -> 4 dolichyl phosphate[endoplasmic reticulum] + KLMA_20826_OG_M1_G3M9 [endoplasmic reticulum]

8907. KLMA_20826_export sp to cytosol
   KLMA_20826_sp [endoplasmic reticulum] -> KLMA 20826 sp [cytoplasm]

8908. KLMA_20826_OG_M1_M9_Survaliancecplx formation of misfoled protein_Yos9p_Hrd1p_Hrd3p
   8 Ubiquitin for Transfer [cytoplasm] + KLMA_20826_OG_M1_M9_misf_G5 [endoplasmic reticulum] -> 8 Ubiquitin [cytoplasm] + KLMA 20826 OG M1 M9 misf G6 [cytoplasm]

8909. KLMA 20826 OG M1 M9 ERAD sec Dsk2p Rad23p Png1p Uba1p complex
   KLMA 20826 OG M1 M9 misf G6 [cytoplasm] -> 8 N-acetyl-alpha-D-glucosamine 1-phosphate [cytoplasm] + 29 D-mannose [endoplasmic reticulum] + KLMA 20826 misfolding [cytoplasm]

8910. KLMA 20826 OG M1 M8 GNG G4 GOG G2 mature LDSV Arf1p Sec3p Sec5p Sec6p Sec8p Sec10p Sec15p Exo70p Exo84p Sec4p Chc1p Clc1p
   H2O [cytoplasm] + GTP [cytoplasm] + KLMA 20826 OG M1 M8 GNG G4 GOG G2 mature[Golgi] [Golgi] -> H+ [cytoplasm] + phosphate [cytoplasm] + GDP [cytoplasm] + KLMA_20826_folding [cell envelope]

8911. r_1310_4_fwd_complex_formation
   KLMA_20826_folding [cell envelope] -> r 1310 4 fwd complex [cytoplasm]

8912. r_1310_4_rvs_complex_formation
   KLMA_20826_folding [cell envelope] -> r 1310 4 rvs complex [cytoplasm]

8913. r_1360_4_fwd_complex_formation
   KLMA_20826_folding [cell envelope] -> r 1360 4 fwd complex [cytoplasm]

8914. r_1360_4_rvs_complex_formation
   KLMA_20826_folding [cell envelope] -> r 1360 4 rvs complex [cytoplasm]

8915. r_1478_6_fwd_complex_formation
   KLMA_20826_folding [cell envelope] -> r 1478 6 fwd complex [cytoplasm]

8916. r_1478_6_rvs_complex_formation
   KLMA_20826_folding [cell envelope] -> r 1478 6 rvs complex [cytoplasm]

8917. KLMA_20829 Signal peptidase
   H2O [cytoplasm] + KLMA 20829 translocate 3 [cytoplasm] -> KLMA_20829 [endoplasmic reticulum] + KLMA_20829_sp [endoplasmic reticulum]

8918. KLMA_20829_export sp to cytosol
   KLMA_20829_sp [endoplasmic reticulum] -> KLMA 20829 sp [cytoplasm]

8919. KLMA_20829_DSB_M9_Survaliancecplx formation of misfoled protein_Yos9p_Hrd1p_Hrd3p
   8 Ubiquitin for Transfer [cytoplasm] + KLMA_20829_DSB_M9_misf_G5 [endoplasmic reticulum] -> 8 Ubiquitin [cytoplasm] + KLMA 20829 DSB M9 misf G6 [cytoplasm]

8920. KLMA 20829 DSB M9 ERAD sec Dsk2p Rad23p Png1p Uba1p complex
   KLMA 20829 DSB M9 misf G6 [cytoplasm] -> 18 N-acetyl-alpha-D-glucosamine 1-phosphate [cytoplasm] + 63 D-mannose [endoplasmic reticulum] + KLMA 20829 misfolding [cytoplasm]

8921. KLMA 20829 DSB M8 GNG G4 mature HDSVI Arf1p Pep12p Swa2p Chc1p Clc1p Apl4p Apl2p Apm1p Aps1p
   H2O [cytoplasm] + GTP [cytoplasm] + KLMA 20829 DSB M8 GNG G4 mature[Golgi] [Golgi] -> H+ [cytoplasm] + phosphate [cytoplasm] + GDP [cytoplasm] + KLMA_20829_DSB_M8_GNG_G4_mature [cell envelope]

8922. KLMA 20829 DSB M8 GNG G4 mature HDSVII Vps1p Chc1p Clc1p
   H2O [cytoplasm] + GTP [cytoplasm] + KLMA_20829_DSB_M8_GNG_G4_mature [cell envelope] -> H+ [cytoplasm] + phosphate [cytoplasm] + GDP [cytoplasm] + KLMA 20829 folding [extracellular]

8923. r_1140_2_complex_formation
   KLMA 20829 folding [extracellular] -> r 1140 2 complex [cytoplasm]

8924. r_1215_complex_formation
   KLMA 20829 folding [extracellular] -> r 1215 complex [cytoplasm]

8925. r_1216_complex_formation
   KLMA 20829 folding [extracellular] -> r 1216 complex [cytoplasm]

8926. KLMA_20830_Post_translation_PSTA_sec_BIP_NEFS_complex
   15 ATP [cytoplasm] + 15 H2O [cytoplasm] + KLMA 20830 translocate 3 [cytoplasm] -> 15 H+ [cytoplasm] + 15 ADP [cytoplasm] + 15 phosphate [cytoplasm] + KLMA_20830 [endoplasmic reticulum]

8927. KLMA_20830_Survaliancecplx formation of misfoled protein_Yos9p_Hrd1p_Hrd3p
   8 Ubiquitin for Transfer [cytoplasm] + KLMA_20830_misf_G5 [endoplasmic reticulum] -> 8 Ubiquitin [cytoplasm] + KLMA 20830 misf G6 [cytoplasm]

8928. KLMA 20830 mature LDSV Arf1p Sec3p Sec5p Sec6p Sec8p Sec10p Sec15p Exo70p Exo84p Sec4p Chc1p Clc1p
   H2O [cytoplasm] + GTP [cytoplasm] + KLMA 20830 mature[Golgi] [Golgi] -> H+ [cytoplasm] + phosphate [cytoplasm] + GDP [cytoplasm] + KLMA_20830_folding [cell envelope]

8929. r_1321_14_fwd_complex_formation
   KLMA_20830_folding [cell envelope] -> r 1321 14 fwd complex [cytoplasm]

8930. r_1321_14_rvs_complex_formation
   KLMA_20830_folding [cell envelope] -> r 1321 14 rvs complex [cytoplasm]

8931. r_1323_14_fwd_complex_formation
   KLMA_20830_folding [cell envelope] -> r 1323 14 fwd complex [cytoplasm]

8932. r_1323_14_rvs_complex_formation
   KLMA_20830_folding [cell envelope] -> r 1323 14 rvs complex [cytoplasm]

8933. r_1324_14_fwd_complex_formation
   KLMA_20830_folding [cell envelope] -> r 1324 14 fwd complex [cytoplasm]

8934. r_1324_14_rvs_complex_formation
   KLMA_20830_folding [cell envelope] -> r 1324 14 rvs complex [cytoplasm]

8935. r_1331_14_fwd_complex_formation
   KLMA_20830_folding [cell envelope] -> r 1331 14 fwd complex [cytoplasm]

8936. r_1331_14_rvs_complex_formation
   KLMA_20830_folding [cell envelope] -> r 1331 14 rvs complex [cytoplasm]

8937. r_1334_14_fwd_complex_formation
   KLMA_20830_folding [cell envelope] -> r 1334 14 fwd complex [cytoplasm]

8938. r_1334_14_rvs_complex_formation
   KLMA_20830_folding [cell envelope] -> r 1334 14 rvs complex [cytoplasm]

8939. r_1335_14_fwd_complex_formation
   KLMA_20830_folding [cell envelope] -> r 1335 14 fwd complex [cytoplasm]

8940. r_1335_14_rvs_complex_formation
   KLMA_20830_folding [cell envelope] -> r 1335 14 rvs complex [cytoplasm]

8941. r_1336_14_fwd_complex_formation
   KLMA_20830_folding [cell envelope] -> r 1336 14 fwd complex [cytoplasm]

8942. r_1336_14_rvs_complex_formation
   KLMA_20830_folding [cell envelope] -> r 1336 14 rvs complex [cytoplasm]

8943. r_1337_14_fwd_complex_formation
   KLMA_20830_folding [cell envelope] -> r 1337 14 fwd complex [cytoplasm]

8944. r_1337_14_rvs_complex_formation
   KLMA_20830_folding [cell envelope] -> r 1337 14 rvs complex [cytoplasm]

8945. r_1338_14_fwd_complex_formation
   KLMA_20830_folding [cell envelope] -> r 1338 14 fwd complex [cytoplasm]

8946. r_1338_14_rvs_complex_formation
   KLMA_20830_folding [cell envelope] -> r 1338 14 rvs complex [cytoplasm]

8947. r_1339_14_fwd_complex_formation
   KLMA_20830_folding [cell envelope] -> r 1339 14 fwd complex [cytoplasm]

8948. r_1339_14_rvs_complex_formation
   KLMA_20830_folding [cell envelope] -> r 1339 14 rvs complex [cytoplasm]

8949. r_1343_14_fwd_complex_formation
   KLMA_20830_folding [cell envelope] -> r 1343 14 fwd complex [cytoplasm]

8950. r_1343_14_rvs_complex_formation
   KLMA_20830_folding [cell envelope] -> r 1343 14 rvs complex [cytoplasm]

8951. r_1344_14_fwd_complex_formation
   KLMA_20830_folding [cell envelope] -> r 1344 14 fwd complex [cytoplasm]

8952. r_1344_14_rvs_complex_formation
   KLMA_20830_folding [cell envelope] -> r 1344 14 rvs complex [cytoplasm]

8953. r_1350_14_fwd_complex_formation
   KLMA_20830_folding [cell envelope] -> r 1350 14 fwd complex [cytoplasm]

8954. r_1350_14_rvs_complex_formation
   KLMA_20830_folding [cell envelope] -> r 1350 14 rvs complex [cytoplasm]

8955. r_1355_14_fwd_complex_formation
   KLMA_20830_folding [cell envelope] -> r 1355 14 fwd complex [cytoplasm]

8956. r_1355_14_rvs_complex_formation
   KLMA_20830_folding [cell envelope] -> r 1355 14 rvs complex [cytoplasm]

8957. r_1380_12_fwd_complex_formation
   KLMA_20830_folding [cell envelope] -> r 1380 12 fwd complex [cytoplasm]

8958. r_1380_12_rvs_complex_formation
   KLMA_20830_folding [cell envelope] -> r 1380 12 rvs complex [cytoplasm]

8959. r_1381_12_fwd_complex_formation
   KLMA_20830_folding [cell envelope] -> r 1381 12 fwd complex [cytoplasm]

8960. r_1381_12_rvs_complex_formation
   KLMA_20830_folding [cell envelope] -> r 1381 12 rvs complex [cytoplasm]

8961. r_1382_15_fwd_complex_formation
   KLMA_20830_folding [cell envelope] -> r 1382 15 fwd complex [cytoplasm]

8962. r_1382_15_rvs_complex_formation
   KLMA_20830_folding [cell envelope] -> r 1382 15 rvs complex [cytoplasm]

8963. r_1390_14_fwd_complex_formation
   KLMA_20830_folding [cell envelope] -> r 1390 14 fwd complex [cytoplasm]

8964. r_1390_14_rvs_complex_formation
   KLMA_20830_folding [cell envelope] -> r 1390 14 rvs complex [cytoplasm]

8965. r_1398_14_fwd_complex_formation
   KLMA_20830_folding [cell envelope] -> r 1398 14 fwd complex [cytoplasm]

8966. r_1398_14_rvs_complex_formation
   KLMA_20830_folding [cell envelope] -> r 1398 14 rvs complex [cytoplasm]

8967. r_1562_14_fwd_complex_formation
   KLMA_20830_folding [cell envelope] -> r 1562 14 fwd complex [cytoplasm]

8968. r_1562_14_rvs_complex_formation
   KLMA_20830_folding [cell envelope] -> r 1562 14 rvs complex [cytoplasm]

8969. r_1568_14_fwd_complex_formation
   KLMA_20830_folding [cell envelope] -> r 1568 14 fwd complex [cytoplasm]

8970. r_1568_14_rvs_complex_formation
   KLMA_20830_folding [cell envelope] -> r 1568 14 rvs complex [cytoplasm]

8971. r_1569_14_fwd_complex_formation
   KLMA_20830_folding [cell envelope] -> r 1569 14 fwd complex [cytoplasm]

8972. r_1569_14_rvs_complex_formation
   KLMA_20830_folding [cell envelope] -> r 1569 14 rvs complex [cytoplasm]

8973. r_1585_14_fwd_complex_formation
   KLMA_20830_folding [cell envelope] -> r 1585 14 fwd complex [cytoplasm]

8974. r_1585_14_rvs_complex_formation
   KLMA_20830_folding [cell envelope] -> r 1585 14 rvs complex [cytoplasm]

8975. r_1586_14_fwd_complex_formation
   KLMA_20830_folding [cell envelope] -> r 1586 14 fwd complex [cytoplasm]

8976. r_1586_14_rvs_complex_formation
   KLMA_20830_folding [cell envelope] -> r 1586 14 rvs complex [cytoplasm]

8977. r_1588_14_fwd_complex_formation
   KLMA_20830_folding [cell envelope] -> r 1588 14 fwd complex [cytoplasm]

8978. r_1588_14_rvs_complex_formation
   KLMA_20830_folding [cell envelope] -> r 1588 14 rvs complex [cytoplasm]

8979. KLMA_20833 Signal peptidase
   H2O [cytoplasm] + KLMA 20833 translocate 3 [cytoplasm] -> KLMA_20833 [endoplasmic reticulum] + KLMA_20833_sp [endoplasmic reticulum]

8980. KLMA_20833_ERNG_NG_OSTC_complex ER N-glycosylation
   2 Glucose(3)Mannose(9)GlucoseNAc(2)-PP-dolichol [endoplasmic reticulum] + KLMA_20833 [endoplasmic reticulum] -> 2 dolichyl phosphate[endoplasmic reticulum] + KLMA_20833_G3M9 [endoplasmic reticulum]

8981. KLMA_20833_export sp to cytosol
   KLMA_20833_sp [endoplasmic reticulum] -> KLMA 20833 sp [cytoplasm]

8982. KLMA_20833_M9_Survaliancecplx formation of misfoled protein_Yos9p_Hrd1p_Hrd3p
   8 Ubiquitin for Transfer [cytoplasm] + KLMA_20833_M9_misf_G5 [endoplasmic reticulum] -> 8 Ubiquitin [cytoplasm] + KLMA 20833 M9 misf G6 [cytoplasm]

8983. KLMA 20833 M9 ERAD sec Dsk2p Rad23p Png1p Uba1p complex
   KLMA 20833 M9 misf G6 [cytoplasm] -> 4 N-acetyl-alpha-D-glucosamine 1-phosphate [cytoplasm] + 14 D-mannose [endoplasmic reticulum] + KLMA 20833 misfolding [cytoplasm]

8984. KLMA 20833 M8 GNG G4 mature LDSV Arf1p Sec3p Sec5p Sec6p Sec8p Sec10p Sec15p Exo70p Exo84p Sec4p Chc1p Clc1p
   H2O [cytoplasm] + GTP [cytoplasm] + KLMA 20833 M8 GNG G4 mature[Golgi] [Golgi] -> H+ [cytoplasm] + phosphate [cytoplasm] + GDP [cytoplasm] + KLMA_20833_folding [cell envelope]

8985. r_1318_10_complex_formation
   KLMA_20833_folding [cell envelope] -> r 1318 10 complex [cytoplasm]

8986. r_1319_10_fwd_complex_formation
   KLMA_20833_folding [cell envelope] -> r 1319 10 fwd complex [cytoplasm]

8987. r_1319_10_rvs_complex_formation
   KLMA_20833_folding [cell envelope] -> r 1319 10 rvs complex [cytoplasm]

8988. r_1327_10_complex_formation
   KLMA_20833_folding [cell envelope] -> r 1327 10 complex [cytoplasm]

8989. r_1330_10_complex_formation
   KLMA_20833_folding [cell envelope] -> r 1330 10 complex [cytoplasm]

8990. r_1332_5_complex_formation
   KLMA_20833_folding [cell envelope] -> r 1332 5 complex [cytoplasm]

8991. r_1342_10_complex_formation
   KLMA_20833_folding [cell envelope] -> r 1342 10 complex [cytoplasm]

8992. r_1345_5_complex_formation
   KLMA_20833_folding [cell envelope] -> r 1345 5 complex [cytoplasm]

8993. r_1354_10_complex_formation
   KLMA_20833_folding [cell envelope] -> r 1354 10 complex [cytoplasm]

8994. r_1356_8_complex_formation
   KLMA_20833_folding [cell envelope] -> r 1356 8 complex [cytoplasm]

8995. r_1357_11_complex_formation
   KLMA_20833_folding [cell envelope] -> r 1357 11 complex [cytoplasm]

8996. r_1361_10_complex_formation
   KLMA_20833_folding [cell envelope] -> r 1361 10 complex [cytoplasm]

8997. r_1363_11_complex_formation
   KLMA_20833_folding [cell envelope] -> r 1363 11 complex [cytoplasm]

8998. r_1364_10_complex_formation
   KLMA_20833_folding [cell envelope] -> r 1364 10 complex [cytoplasm]

8999. r_1365_10_complex_formation
   KLMA_20833_folding [cell envelope] -> r 1365 10 complex [cytoplasm]

9000. r_1367_11_complex_formation
   KLMA_20833_folding [cell envelope] -> r 1367 11 complex [cytoplasm]

9001. r_1368_8_complex_formation
   KLMA_20833_folding [cell envelope] -> r 1368 8 complex [cytoplasm]

9002. r_1369_10_complex_formation
   KLMA_20833_folding [cell envelope] -> r 1369 10 complex [cytoplasm]

9003. r_1371_10_complex_formation
   KLMA_20833_folding [cell envelope] -> r 1371 10 complex [cytoplasm]

9004. r_1373_10_complex_formation
   KLMA_20833_folding [cell envelope] -> r 1373 10 complex [cytoplasm]

9005. r_1374_10_complex_formation
   KLMA_20833_folding [cell envelope] -> r 1374 10 complex [cytoplasm]

9006. r_1375_10_complex_formation
   KLMA_20833_folding [cell envelope] -> r 1375 10 complex [cytoplasm]

9007. r_1376_10_complex_formation
   KLMA_20833_folding [cell envelope] -> r 1376 10 complex [cytoplasm]

9008. r_1377_11_complex_formation
   KLMA_20833_folding [cell envelope] -> r 1377 11 complex [cytoplasm]

9009. r_1378_11_complex_formation
   KLMA_20833_folding [cell envelope] -> r 1378 11 complex [cytoplasm]

9010. r_1379_10_complex_formation
   KLMA_20833_folding [cell envelope] -> r 1379 10 complex [cytoplasm]

9011. r_1394_2_fwd_complex_formation
   KLMA_20833_folding [cell envelope] -> r 1394 2 fwd complex [cytoplasm]

9012. r_1394_2_rvs_complex_formation
   KLMA_20833_folding [cell envelope] -> r 1394 2 rvs complex [cytoplasm]

9013. r_1401_10_complex_formation
   KLMA_20833_folding [cell envelope] -> r 1401 10 complex [cytoplasm]

9014. r_1402_10_complex_formation
   KLMA_20833_folding [cell envelope] -> r 1402 10 complex [cytoplasm]

9015. r_1403_10_complex_formation
   KLMA_20833_folding [cell envelope] -> r 1403 10 complex [cytoplasm]

9016. r_1559_10_complex_formation
   KLMA_20833_folding [cell envelope] -> r 1559 10 complex [cytoplasm]

9017. r_1560_10_complex_formation
   KLMA_20833_folding [cell envelope] -> r 1560 10 complex [cytoplasm]

9018. KLMA_30001 Signal peptidase
   H2O [cytoplasm] + KLMA 30001 translocate 3 [cytoplasm] -> KLMA_30001 [endoplasmic reticulum] + KLMA_30001_sp [endoplasmic reticulum]

9019. KLMA_30001_ERNG_NG_OSTC_complex ER N-glycosylation
   3 Glucose(3)Mannose(9)GlucoseNAc(2)-PP-dolichol [endoplasmic reticulum] + KLMA_30001 [endoplasmic reticulum] -> 3 dolichyl phosphate[endoplasmic reticulum] + KLMA_30001_G3M9 [endoplasmic reticulum]

9020. KLMA_30001_export sp to cytosol
   KLMA_30001_sp [endoplasmic reticulum] -> KLMA 30001 sp [cytoplasm]

9021. KLMA_30001_M9_Survaliancecplx formation of misfoled protein_Yos9p_Hrd1p_Hrd3p
   8 Ubiquitin for Transfer [cytoplasm] + KLMA_30001_M9_misf_G5 [endoplasmic reticulum] -> 8 Ubiquitin [cytoplasm] + KLMA 30001 M9 misf G6 [cytoplasm]

9022. KLMA 30001 M9 ERAD sec Dsk2p Rad23p Png1p Uba1p complex
   KLMA 30001 M9 misf G6 [cytoplasm] -> 6 N-acetyl-alpha-D-glucosamine 1-phosphate [cytoplasm] + 21 D-mannose [endoplasmic reticulum] + KLMA 30001 misfolding [cytoplasm]

9023. KLMA 30001 M8 GNG G4 mature LDSV Arf1p Sec3p Sec5p Sec6p Sec8p Sec10p Sec15p Exo70p Exo84p Sec4p Chc1p Clc1p
   H2O [cytoplasm] + GTP [cytoplasm] + KLMA 30001 M8 GNG G4 mature[Golgi] [Golgi] -> H+ [cytoplasm] + phosphate [cytoplasm] + GDP [cytoplasm] + KLMA_30001_folding [cell envelope]

9024. r_1415_10_fwd_complex_formation
   KLMA_30001_folding [cell envelope] -> r 1415 10 fwd complex [cytoplasm]

9025. r_1415_10_rvs_complex_formation
   KLMA_30001_folding [cell envelope] -> r 1415 10 rvs complex [cytoplasm]

9026. r_1425_7_fwd_complex_formation
   KLMA_30001_folding [cell envelope] -> r 1425 7 fwd complex [cytoplasm]

9027. r_1425_7_rvs_complex_formation
   KLMA_30001_folding [cell envelope] -> r 1425 7 rvs complex [cytoplasm]

9028. r_1435_10_fwd_complex_formation
   KLMA_30001_folding [cell envelope] -> r 1435 10 fwd complex [cytoplasm]

9029. r_1435_10_rvs_complex_formation
   KLMA_30001_folding [cell envelope] -> r 1435 10 rvs complex [cytoplasm]

9030. r_1436_10_fwd_complex_formation
   KLMA_30001_folding [cell envelope] -> r 1436 10 fwd complex [cytoplasm]

9031. r_1436_10_rvs_complex_formation
   KLMA_30001_folding [cell envelope] -> r 1436 10 rvs complex [cytoplasm]

9032. r_1441_10_fwd_complex_formation
   KLMA_30001_folding [cell envelope] -> r 1441 10 fwd complex [cytoplasm]

9033. r_1441_10_rvs_complex_formation
   KLMA_30001_folding [cell envelope] -> r 1441 10 rvs complex [cytoplasm]

9034. r_1452_7_fwd_complex_formation
   KLMA_30001_folding [cell envelope] -> r 1452 7 fwd complex [cytoplasm]

9035. r_1452_7_rvs_complex_formation
   KLMA_30001_folding [cell envelope] -> r 1452 7 rvs complex [cytoplasm]

9036. r_1453_10_fwd_complex_formation
   KLMA_30001_folding [cell envelope] -> r 1453 10 fwd complex [cytoplasm]

9037. r_1453_10_rvs_complex_formation
   KLMA_30001_folding [cell envelope] -> r 1453 10 rvs complex [cytoplasm]

9038. r_1455_6_fwd_complex_formation
   KLMA_30001_folding [cell envelope] -> r 1455 6 fwd complex [cytoplasm]

9039. r_1455_6_rvs_complex_formation
   KLMA_30001_folding [cell envelope] -> r 1455 6 rvs complex [cytoplasm]

9040. r_1457_6_fwd_complex_formation
   KLMA_30001_folding [cell envelope] -> r 1457 6 fwd complex [cytoplasm]

9041. r_1457_6_rvs_complex_formation
   KLMA_30001_folding [cell envelope] -> r 1457 6 rvs complex [cytoplasm]

9042. r_1458_10_fwd_complex_formation
   KLMA_30001_folding [cell envelope] -> r 1458 10 fwd complex [cytoplasm]

9043. r_1458_10_rvs_complex_formation
   KLMA_30001_folding [cell envelope] -> r 1458 10 rvs complex [cytoplasm]

9044. r_1459_10_fwd_complex_formation
   KLMA_30001_folding [cell envelope] -> r 1459 10 fwd complex [cytoplasm]

9045. r_1459_10_rvs_complex_formation
   KLMA_30001_folding [cell envelope] -> r 1459 10 rvs complex [cytoplasm]

9046. r_1460_11_fwd_complex_formation
   KLMA_30001_folding [cell envelope] -> r 1460 11 fwd complex [cytoplasm]

9047. r_1460_11_rvs_complex_formation
   KLMA_30001_folding [cell envelope] -> r 1460 11 rvs complex [cytoplasm]

9048. r_1464_11_fwd_complex_formation
   KLMA_30001_folding [cell envelope] -> r 1464 11 fwd complex [cytoplasm]

9049. r_1464_11_rvs_complex_formation
   KLMA_30001_folding [cell envelope] -> r 1464 11 rvs complex [cytoplasm]

9050. r_1465_10_fwd_complex_formation
   KLMA_30001_folding [cell envelope] -> r 1465 10 fwd complex [cytoplasm]

9051. r_1465_10_rvs_complex_formation
   KLMA_30001_folding [cell envelope] -> r 1465 10 rvs complex [cytoplasm]

9052. r_1467_7_fwd_complex_formation
   KLMA_30001_folding [cell envelope] -> r 1467 7 fwd complex [cytoplasm]

9053. r_1467_7_rvs_complex_formation
   KLMA_30001_folding [cell envelope] -> r 1467 7 rvs complex [cytoplasm]

9054. r_1468_10_fwd_complex_formation
   KLMA_30001_folding [cell envelope] -> r 1468 10 fwd complex [cytoplasm]

9055. r_1468_10_rvs_complex_formation
   KLMA_30001_folding [cell envelope] -> r 1468 10 rvs complex [cytoplasm]

9056. r_1469_10_fwd_complex_formation
   KLMA_30001_folding [cell envelope] -> r 1469 10 fwd complex [cytoplasm]

9057. r_1469_10_rvs_complex_formation
   KLMA_30001_folding [cell envelope] -> r 1469 10 rvs complex [cytoplasm]

9058. r_1471_10_fwd_complex_formation
   KLMA_30001_folding [cell envelope] -> r 1471 10 fwd complex [cytoplasm]

9059. r_1471_10_rvs_complex_formation
   KLMA_30001_folding [cell envelope] -> r 1471 10 rvs complex [cytoplasm]

9060. r_1472_10_fwd_complex_formation
   KLMA_30001_folding [cell envelope] -> r 1472 10 fwd complex [cytoplasm]

9061. r_1472_10_rvs_complex_formation
   KLMA_30001_folding [cell envelope] -> r 1472 10 rvs complex [cytoplasm]

9062. r_1473_10_fwd_complex_formation
   KLMA_30001_folding [cell envelope] -> r 1473 10 fwd complex [cytoplasm]

9063. r_1473_10_rvs_complex_formation
   KLMA_30001_folding [cell envelope] -> r 1473 10 rvs complex [cytoplasm]

9064. r_1474_10_fwd_complex_formation
   KLMA_30001_folding [cell envelope] -> r 1474 10 fwd complex [cytoplasm]

9065. r_1474_10_rvs_complex_formation
   KLMA_30001_folding [cell envelope] -> r 1474 10 rvs complex [cytoplasm]

9066. r_1475_10_fwd_complex_formation
   KLMA_30001_folding [cell envelope] -> r 1475 10 fwd complex [cytoplasm]

9067. r_1475_10_rvs_complex_formation
   KLMA_30001_folding [cell envelope] -> r 1475 10 rvs complex [cytoplasm]

9068. r_1478_11_fwd_complex_formation
   KLMA_30001_folding [cell envelope] -> r 1478 11 fwd complex [cytoplasm]

9069. r_1478_11_rvs_complex_formation
   KLMA_30001_folding [cell envelope] -> r 1478 11 rvs complex [cytoplasm]

9070. r_1479_10_fwd_complex_formation
   KLMA_30001_folding [cell envelope] -> r 1479 10 fwd complex [cytoplasm]

9071. r_1479_10_rvs_complex_formation
   KLMA_30001_folding [cell envelope] -> r 1479 10 rvs complex [cytoplasm]

9072. r_1489_10_complex_formation
   KLMA_30001_folding [cell envelope] -> r 1489 10 complex [cytoplasm]

9073. r_1490_12_fwd_complex_formation
   KLMA_30001_folding [cell envelope] -> r 1490 12 fwd complex [cytoplasm]

9074. KLMA_30010_Post_translation_PSTA_sec_BIP_NEFS_complex
   15 ATP [cytoplasm] + 15 H2O [cytoplasm] + KLMA 30010 translocate 3 [cytoplasm] -> 15 H+ [cytoplasm] + 15 ADP [cytoplasm] + 15 phosphate [cytoplasm] + KLMA_30010 [endoplasmic reticulum]

9075. KLMA_30010_Survaliancecplx formation of misfoled protein_Yos9p_Hrd1p_Hrd3p
   8 Ubiquitin for Transfer [cytoplasm] + KLMA_30010_misf_G5 [endoplasmic reticulum] -> 8 Ubiquitin [cytoplasm] + KLMA 30010 misf G6 [cytoplasm]

9076. KLMA 30010 mature LDSV Arf1p Sec3p Sec5p Sec6p Sec8p Sec10p Sec15p Exo70p Exo84p Sec4p Chc1p Clc1p
   H2O [cytoplasm] + GTP [cytoplasm] + KLMA 30010 mature[Golgi] [Golgi] -> H+ [cytoplasm] + phosphate [cytoplasm] + GDP [cytoplasm] + KLMA_30010_folding [cell envelope]

9077. r_1321_15_fwd_complex_formation
   KLMA_30010_folding [cell envelope] -> r 1321 15 fwd complex [cytoplasm]

9078. r_1321_15_rvs_complex_formation
   KLMA_30010_folding [cell envelope] -> r 1321 15 rvs complex [cytoplasm]

9079. r_1323_15_fwd_complex_formation
   KLMA_30010_folding [cell envelope] -> r 1323 15 fwd complex [cytoplasm]

9080. r_1323_15_rvs_complex_formation
   KLMA_30010_folding [cell envelope] -> r 1323 15 rvs complex [cytoplasm]

9081. r_1324_15_fwd_complex_formation
   KLMA_30010_folding [cell envelope] -> r 1324 15 fwd complex [cytoplasm]

9082. r_1324_15_rvs_complex_formation
   KLMA_30010_folding [cell envelope] -> r 1324 15 rvs complex [cytoplasm]

9083. r_1331_15_fwd_complex_formation
   KLMA_30010_folding [cell envelope] -> r 1331 15 fwd complex [cytoplasm]

9084. r_1331_15_rvs_complex_formation
   KLMA_30010_folding [cell envelope] -> r 1331 15 rvs complex [cytoplasm]

9085. r_1334_15_fwd_complex_formation
   KLMA_30010_folding [cell envelope] -> r 1334 15 fwd complex [cytoplasm]

9086. r_1334_15_rvs_complex_formation
   KLMA_30010_folding [cell envelope] -> r 1334 15 rvs complex [cytoplasm]

9087. r_1335_15_fwd_complex_formation
   KLMA_30010_folding [cell envelope] -> r 1335 15 fwd complex [cytoplasm]

9088. r_1335_15_rvs_complex_formation
   KLMA_30010_folding [cell envelope] -> r 1335 15 rvs complex [cytoplasm]

9089. r_1336_15_fwd_complex_formation
   KLMA_30010_folding [cell envelope] -> r 1336 15 fwd complex [cytoplasm]

9090. r_1336_15_rvs_complex_formation
   KLMA_30010_folding [cell envelope] -> r 1336 15 rvs complex [cytoplasm]

9091. r_1337_15_fwd_complex_formation
   KLMA_30010_folding [cell envelope] -> r 1337 15 fwd complex [cytoplasm]

9092. r_1337_15_rvs_complex_formation
   KLMA_30010_folding [cell envelope] -> r 1337 15 rvs complex [cytoplasm]

9093. r_1338_15_fwd_complex_formation
   KLMA_30010_folding [cell envelope] -> r 1338 15 fwd complex [cytoplasm]

9094. r_1338_15_rvs_complex_formation
   KLMA_30010_folding [cell envelope] -> r 1338 15 rvs complex [cytoplasm]

9095. r_1339_15_fwd_complex_formation
   KLMA_30010_folding [cell envelope] -> r 1339 15 fwd complex [cytoplasm]

9096. r_1339_15_rvs_complex_formation
   KLMA_30010_folding [cell envelope] -> r 1339 15 rvs complex [cytoplasm]

9097. r_1343_15_fwd_complex_formation
   KLMA_30010_folding [cell envelope] -> r 1343 15 fwd complex [cytoplasm]

9098. r_1343_15_rvs_complex_formation
   KLMA_30010_folding [cell envelope] -> r 1343 15 rvs complex [cytoplasm]

9099. r_1344_15_fwd_complex_formation
   KLMA_30010_folding [cell envelope] -> r 1344 15 fwd complex [cytoplasm]

9100. r_1344_15_rvs_complex_formation
   KLMA_30010_folding [cell envelope] -> r 1344 15 rvs complex [cytoplasm]

9101. r_1350_15_fwd_complex_formation
   KLMA_30010_folding [cell envelope] -> r 1350 15 fwd complex [cytoplasm]

9102. r_1350_15_rvs_complex_formation
   KLMA_30010_folding [cell envelope] -> r 1350 15 rvs complex [cytoplasm]

9103. r_1355_15_fwd_complex_formation
   KLMA_30010_folding [cell envelope] -> r 1355 15 fwd complex [cytoplasm]

9104. r_1355_15_rvs_complex_formation
   KLMA_30010_folding [cell envelope] -> r 1355 15 rvs complex [cytoplasm]

9105. r_1380_13_fwd_complex_formation
   KLMA_30010_folding [cell envelope] -> r 1380 13 fwd complex [cytoplasm]

9106. r_1380_13_rvs_complex_formation
   KLMA_30010_folding [cell envelope] -> r 1380 13 rvs complex [cytoplasm]

9107. r_1381_13_fwd_complex_formation
   KLMA_30010_folding [cell envelope] -> r 1381 13 fwd complex [cytoplasm]

9108. r_1381_13_rvs_complex_formation
   KLMA_30010_folding [cell envelope] -> r 1381 13 rvs complex [cytoplasm]

9109. r_1382_16_fwd_complex_formation
   KLMA_30010_folding [cell envelope] -> r 1382 16 fwd complex [cytoplasm]

9110. r_1382_16_rvs_complex_formation
   KLMA_30010_folding [cell envelope] -> r 1382 16 rvs complex [cytoplasm]

9111. r_1390_15_fwd_complex_formation
   KLMA_30010_folding [cell envelope] -> r 1390 15 fwd complex [cytoplasm]

9112. r_1390_15_rvs_complex_formation
   KLMA_30010_folding [cell envelope] -> r 1390 15 rvs complex [cytoplasm]

9113. r_1398_15_fwd_complex_formation
   KLMA_30010_folding [cell envelope] -> r 1398 15 fwd complex [cytoplasm]

9114. r_1398_15_rvs_complex_formation
   KLMA_30010_folding [cell envelope] -> r 1398 15 rvs complex [cytoplasm]

9115. r_1562_15_fwd_complex_formation
   KLMA_30010_folding [cell envelope] -> r 1562 15 fwd complex [cytoplasm]

9116. r_1562_15_rvs_complex_formation
   KLMA_30010_folding [cell envelope] -> r 1562 15 rvs complex [cytoplasm]

9117. r_1568_15_fwd_complex_formation
   KLMA_30010_folding [cell envelope] -> r 1568 15 fwd complex [cytoplasm]

9118. r_1568_15_rvs_complex_formation
   KLMA_30010_folding [cell envelope] -> r 1568 15 rvs complex [cytoplasm]

9119. r_1569_15_fwd_complex_formation
   KLMA_30010_folding [cell envelope] -> r 1569 15 fwd complex [cytoplasm]

9120. r_1569_15_rvs_complex_formation
   KLMA_30010_folding [cell envelope] -> r 1569 15 rvs complex [cytoplasm]

9121. r_1585_15_fwd_complex_formation
   KLMA_30010_folding [cell envelope] -> r 1585 15 fwd complex [cytoplasm]

9122. r_1585_15_rvs_complex_formation
   KLMA_30010_folding [cell envelope] -> r 1585 15 rvs complex [cytoplasm]

9123. r_1586_15_fwd_complex_formation
   KLMA_30010_folding [cell envelope] -> r 1586 15 fwd complex [cytoplasm]

9124. r_1586_15_rvs_complex_formation
   KLMA_30010_folding [cell envelope] -> r 1586 15 rvs complex [cytoplasm]

9125. r_1588_15_fwd_complex_formation
   KLMA_30010_folding [cell envelope] -> r 1588 15 fwd complex [cytoplasm]

9126. r_1588_15_rvs_complex_formation
   KLMA_30010_folding [cell envelope] -> r 1588 15 rvs complex [cytoplasm]

9127. Importing KLMA_30013 into m
   KLMA 30013 peptide [cytoplasm] -> KLMA 30013 peptide [mitochondrion]

9128. export KLMA_30013 subunit from m
   KLMA 30013 subunit [mitochondrion] -> KLMA 30013 subunit [cytoplasm]

9129. KLMA_30017_Post_translation_PSTA_sec_BIP_NEFS_complex
   14 ATP [cytoplasm] + 14 H2O [cytoplasm] + KLMA 30017 translocate 3 [cytoplasm] -> 14 H+ [cytoplasm] + 14 ADP [cytoplasm] + 14 phosphate [cytoplasm] + KLMA_30017 [endoplasmic reticulum]

9130. KLMA_30017_Survaliancecplx formation of misfoled protein_Yos9p_Hrd1p_Hrd3p
   8 Ubiquitin for Transfer [cytoplasm] + KLMA_30017_misf_G5 [endoplasmic reticulum] -> 8 Ubiquitin [cytoplasm] + KLMA 30017 misf G6 [cytoplasm]

9131. KLMA 30017 mature LDSV Arf1p Sec3p Sec5p Sec6p Sec8p Sec10p Sec15p Exo70p Exo84p Sec4p Chc1p Clc1p
   H2O [cytoplasm] + GTP [cytoplasm] + KLMA 30017 mature[Golgi] [Golgi] -> H+ [cytoplasm] + phosphate [cytoplasm] + GDP [cytoplasm] + KLMA_30017_folding [cell envelope]

9132. r_1318_20_complex_formation
   KLMA_30017_folding [cell envelope] -> r 1318 20 complex [cytoplasm]

9133. r_1319_20_fwd_complex_formation
   KLMA_30017_folding [cell envelope] -> r 1319 20 fwd complex [cytoplasm]

9134. r_1319_20_rvs_complex_formation
   KLMA_30017_folding [cell envelope] -> r 1319 20 rvs complex [cytoplasm]

9135. r_1322_10_complex_formation
   KLMA_30017_folding [cell envelope] -> r 1322 10 complex [cytoplasm]

9136. r_1327_20_complex_formation
   KLMA_30017_folding [cell envelope] -> r 1327 20 complex [cytoplasm]

9137. r_1330_20_complex_formation
   KLMA_30017_folding [cell envelope] -> r 1330 20 complex [cytoplasm]

9138. r_1332_15_complex_formation
   KLMA_30017_folding [cell envelope] -> r 1332 15 complex [cytoplasm]

9139. r_1340_11_complex_formation
   KLMA_30017_folding [cell envelope] -> r 1340 11 complex [cytoplasm]

9140. r_1342_20_complex_formation
   KLMA_30017_folding [cell envelope] -> r 1342 20 complex [cytoplasm]

9141. r_1345_14_complex_formation
   KLMA_30017_folding [cell envelope] -> r 1345 14 complex [cytoplasm]

9142. r_1348_1_complex_formation
   KLMA_30017_folding [cell envelope] -> r 1348 1 complex [cytoplasm]

9143. r_1354_21_complex_formation
   KLMA_30017_folding [cell envelope] -> r 1354 21 complex [cytoplasm]

9144. r_1356_19_complex_formation
   KLMA_30017_folding [cell envelope] -> r 1356 19 complex [cytoplasm]

9145. r_1357_22_complex_formation
   KLMA_30017_folding [cell envelope] -> r 1357 22 complex [cytoplasm]

9146. r_1359_10_complex_formation
   KLMA_30017_folding [cell envelope] -> r 1359 10 complex [cytoplasm]

9147. r_1361_21_complex_formation
   KLMA_30017_folding [cell envelope] -> r 1361 21 complex [cytoplasm]

9148. r_1362_13_complex_formation
   KLMA_30017_folding [cell envelope] -> r 1362 13 complex [cytoplasm]

9149. r_1363_22_complex_formation
   KLMA_30017_folding [cell envelope] -> r 1363 22 complex [cytoplasm]

9150. r_1364_20_complex_formation
   KLMA_30017_folding [cell envelope] -> r 1364 20 complex [cytoplasm]

9151. r_1365_24_complex_formation
   KLMA_30017_folding [cell envelope] -> r 1365 24 complex [cytoplasm]

9152. r_1367_22_complex_formation
   KLMA_30017_folding [cell envelope] -> r 1367 22 complex [cytoplasm]

9153. r_1368_20_complex_formation
   KLMA_30017_folding [cell envelope] -> r 1368 20 complex [cytoplasm]

9154. r_1369_21_complex_formation
   KLMA_30017_folding [cell envelope] -> r 1369 21 complex [cytoplasm]

9155. r_1370_11_complex_formation
   KLMA_30017_folding [cell envelope] -> r 1370 11 complex [cytoplasm]

9156. r_1371_21_complex_formation
   KLMA_30017_folding [cell envelope] -> r 1371 21 complex [cytoplasm]

9157. r_1373_21_complex_formation
   KLMA_30017_folding [cell envelope] -> r 1373 21 complex [cytoplasm]

9158. r_1374_20_complex_formation
   KLMA_30017_folding [cell envelope] -> r 1374 20 complex [cytoplasm]

9159. r_1375_21_complex_formation
   KLMA_30017_folding [cell envelope] -> r 1375 21 complex [cytoplasm]

9160. r_1376_20_complex_formation
   KLMA_30017_folding [cell envelope] -> r 1376 20 complex [cytoplasm]

9161. r_1377_22_complex_formation
   KLMA_30017_folding [cell envelope] -> r 1377 22 complex [cytoplasm]

9162. r_1378_22_complex_formation
   KLMA_30017_folding [cell envelope] -> r 1378 22 complex [cytoplasm]

9163. r_1379_21_complex_formation
   KLMA_30017_folding [cell envelope] -> r 1379 21 complex [cytoplasm]

9164. r_1401_20_complex_formation
   KLMA_30017_folding [cell envelope] -> r 1401 20 complex [cytoplasm]

9165. r_1402_20_complex_formation
   KLMA_30017_folding [cell envelope] -> r 1402 20 complex [cytoplasm]

9166. r_1403_20_complex_formation
   KLMA_30017_folding [cell envelope] -> r 1403 20 complex [cytoplasm]

9167. r_1559_20_complex_formation
   KLMA_30017_folding [cell envelope] -> r 1559 20 complex [cytoplasm]

9168. r_1560_20_complex_formation
   KLMA_30017_folding [cell envelope] -> r 1560 20 complex [cytoplasm]

9169. KLMA_30019 Signal peptidase
   H2O [cytoplasm] + KLMA 30019 translocate 3 [cytoplasm] -> KLMA_30019 [endoplasmic reticulum] + KLMA_30019_sp [endoplasmic reticulum]

Subsystem: Transport